Methionine and cysteine metabolism in Homo sapiens
Subsystem of Th2_SpecificModel_matlab (HelikarLab/COMO), a genome-scale metabolic model of Homo sapiens. It holds 33 reactions and 24 genes.

1. 2-Aminoacrylate sulfotransferase (2AMACSULT)
   2-Aminoacrylic Acid + NADPH + 3'-Phosphoadenylyl Sulfate → L-Cysteic Acid + NADP+ + Adenosine 3,5-Bismonophosphate  (cytoplasm)
   Genes: SULT1A3
   Note: -this is a lumped rxn w/ an inferred reduction rxn that occurs in conjunction w/ sulfotransferase step; this reduction step has to occur in order for the transformation (2amac-->Lcyst) to be valid -used NADPH as electron donor since it is a common cofactor involved in biosynthetic steps utilizing oxygen (see Neema for further explanations)  MM

2. L-Cysteate:2-oxoglutarate aminotransferase (LCYSTAT), EC 2.6.1.1
   L-Cysteic Acid + 2-Oxoglutarate ⇌ 3-Sulfonatopyruvate + L-Glutamate  (cytoplasm)
   Genes: GOT1
   Evidence: PMID 3346220
   Note: described in PMID: 3346220 and KEGG  MM

3. L-sulfolactate dehydrogenase (NAD+) (SLDx), EC 1.1.1.272
   NAD+ + (S)-3-Sulfonatolactate ⇌ 3-Sulfonatopyruvate + H+ + NADH  (cytoplasm)
   Genes: MDH1 or MDH1B
   Note: AMF EC: 1.1.1.272

4. Cysteine transaminase (CYSTA), EC 2.6.1.3
   2-Oxoglutarate + L-Cysteine ⇌ L-Glutamate + 3-Mercaptopyruvate  (cytoplasm)
   Genes: GOT1

5. UNK3r
   2-Keto-4-Methylthiobutyrate + L-Glutamate ⇌ 2-Oxoglutarate + L-Methionine  (cytoplasm)

6. 3-sulfino-alanine transaminase (irreversible) (3SALATAi), EC 2.6.1.1
   3-Sulfino-L-Alanine + 2-Oxoglutarate + H+ → 3-Sulfinopyruvate + L-Glutamate  (cytoplasm)
   Genes: GOT1
   Note: MM. activity measured in rat, 3-sulfinoalanine is substrate found in human brain

7. 3-sulfinopyruvate hydrolase (spotaneous reaction) (3SPYRSP), EC 3.13.1
   3-Sulfinopyruvate + H2O → H+ + Pyruvate + Sulfite  (cytoplasm)

8. Methionine Transaminase (METTRANSc), EC 3.1.1.3
   L-Methionine + Pyruvate ⇌ 4-Methyl-Thio-Oxo-Butyrate + L-Alanine  (cytoplasm)
   Note: In the alternative transamination (TA) pathway, methionine is transaminated to 4-methyl-thio-2-oxobutyrate, follwed by the rate limting oxidative decarboxylation to 3-methyl-thiopropionate by the branched chain 2-ketoacid-decarboxylase. In normal humans TA pathway exists but is of minor quantitative importance. In the present study we show that a rat skeletal-muscle preparation convert methionine carbon into TCA cycle intermediates, lactate, glutamate, alanine and CO2. The use of pyruvate as the co-substrate increased the recovery of both labels in CO2 and stimulated transamination. alpha-keto

9. Methionine Decarboxylase (METDECARc), EC 3.1.1.3
   4-Methyl-Thio-Oxo-Butyrate + H+ → 3-Methyl-Thio-Propionate + CO2  (cytoplasm)
   Note: The metabolism of 3-methylthiopropionate appears to be almost exclusively an hepatic process, on the basis of studies with homogenates of rat tissues. Transamination pathway of methionine may contribute significantly to methionine catabolism, especially when the capabilities of trans-sulfuration have been or impaired. 48% of the methionine transamination occurs in skeletal muscle and 40% in liver. One proton added to substrate side for mass and charge balance.

10. 3-Mercaptopyruvate:Cyanide Sulfurtransferase (HMR_6515), EC 2.8.1.2
   3-Mercaptopyruvate + Sulfite → Pyruvate + Thiosulfate  (cytoplasm)
   Genes: MPST or TST

11. 3-Mercaptopyruvate:cyanide sulfurtransferase Cysteine metabolism EC:2.8.1.2 (r0595)
   H+ + 3-Mercaptopyruvate + Sulfite → Thiosulfate + Pyruvate  (cytoplasm)
   Genes: MPST or TST

12. Formation of sulfocysteine (SFCYSc)
   L-Cysteine + H+ + Sulfite ⇌ S-Sulfo-L-Cysteine  (cytoplasm)
   Note: non-enzymatic reaction. Sulfocysteine is excreted in the urine.One proton added for elemental balancing.

13. HMR_5390, EC 1.4.3.2
   H2O + L-Methionine + Oxygen → 2-Keto-4-Methylthiobutyrate + Hydrogen Peroxide + Ammonium  (cytoplasm)
   Genes: IL4I1

14. Methionine adenosyltransferase (METAT), EC 2.5.1.6
   ATP + H2O + L-Methionine → S-Adenosyl-L-Methionine + Orthophosphate + Diphosphate  (cytoplasm)
   Genes: MAT1A or ((MAT2B) and (MAT2A))

15. MCLOR, EC 1.1.1.27
   3-Mercaptolactate + NAD+ ⇌ H+ + 3-Mercaptopyruvate + NADH  (cytoplasm)
   Genes: LDHAL6B or ((LDHB) and (LDHA)) or UEVLD or LDHC or LDHB or LDHAL6A or LDHA

16. 3-mercaptopyruvate sulfurtransferase (MCPST), EC 2.8.1.2
   Hydrogen Cyanide + 3-Mercaptopyruvate → H+ + Pyruvate + Thiocyanate  (cytoplasm)
   Genes: MPST
   Note: MM AMF. assay developed to find activity in red and white blood cells

17. 3-sulfino-alanine transaminase (irreversible), mitochondrial (3SALATAim), EC 2.6.1.1
   3-Sulfino-L-Alanine + 2-Oxoglutarate + H+ → 3-Sulfinopyruvate + L-Glutamate  (mitochondrion)
   Genes: GOT2
   Note: MM. activity measured in rat, 3-sulfinoalanine is substrate found in human brain

18. 3-sulfinopyruvate hydrolase (spotaneous reaction), mitochondrial (3SPYRSPm), EC 3.13.1
   3-Sulfinopyruvate + H2O → H+ + Pyruvate + Sulfite  (mitochondrion)

19. AHC, EC 3.3.1.1
   S-Adenosyl-L-Homocysteine + H2O ⇌ Adenosine + L-Homocysteine  (cytoplasm)
   Genes: AHCY or AHCYL1

20. Formation of Homocystine (LHCYSTIN)
   L-Homocystine + 2 Reduced Glutathione ⇌ Glutathione Disulfide (Oxidized Glutathione) + 2 L-Homocysteine  (cytoplasm)
   Note: The homocystinurias occur as a result of genetically determined defects in the metabolism of homocysteine (15). The most common etiology, cystathionine-P-synthase deficiency, results in a decrease in the rate of conversion of homocysteine to cystathionine and is generally accompanied by hyper&ethionine&ia. Deficiencies in the remethylation of homocysteine to methionine cause homocystinemia accompanied by hypomethioninemia but are much less common. In all these disorders, accumulated homocysteine is oxidized to homocystine, which is found in excessive amounts in blood and urine.

21. Glutathione:cystine oxidoreductase (CYSGLTH), EC 1.8.4.4
   L-Cystine + 2 Reduced Glutathione ⇌ 2 L-Cysteine + Glutathione Disulfide (Oxidized Glutathione)  (cytoplasm)
   Note: reaction according to KEGG  MM

22. L-Cysteine:NAD+ Oxidoreductase; (HMR_3996), EC 1.8.1.6
   2 L-Cysteine + NAD+ → L-Cystine + H+ + NADH  (cytoplasm)

23. NADPH:CoA-glutathione oxidoreductase EC:1.8.1.9 (r0027)
   2 L-Cysteine + NADP+ ⇌ L-Cystine + H+ + NADPH  (cytoplasm)
   Genes: TXNRD2 or TXNRD1

24. 3-mercaptolactate:cysteine reductase (MCLACCYSR)
   L-Cysteine + 3-Mercaptolactate + NAD+ → H+ + 3-Mercaptolactate-Cysteine Disulfide + NADH  (cytoplasm)

25. Methionine synthase (METS), EC 2.1.1.13
   5-Methyltetrahydrofolate + L-Homocysteine → H+ + L-Methionine + 5,6,7,8-Tetrahydrofolate  (cytoplasm)
   Genes: MTR

26. Arylesterase (RE1933C), EC 3.1.1.2
   Homocysteine Thiolactone + H2O ⇌ H+ + L-Homocysteine  (cytoplasm)

27. 2,3-diketo-5-methylthio-1-phosphopentane degradation reaction (DKMPPD3)
   2,3-Diketo-5-Methylthio-1-Phosphopentane + H2O → 1,2-Dihydroxy-5-(Methylthio)Pent-1-En-3-One + H+ + Orthophosphate  (cytoplasm)
   Note: taken from RBC model

28. 2 3 diketo 5 methylthio 1 phosphopentane degradation reaction (DKMPPD2)
   1,2-Dihydroxy-5-(Methylthio)Pent-1-En-3-One + Oxygen → 2-Keto-4-Methylthiobutyrate + Formate + H+  (cytoplasm)
   Note: taken from RBC model

29. 5- (Methylthio)-2, 3-Dioxopentyl-Phosphate Phosphohydrolase (Isomerizing) (HMR_5387), EC 3.1.3.77
   2,3-Diketo-5-Methylthio-1-Phosphopentane + H2O → 1,2-Dihydroxy-5-(Methylthio)Pent-1-En-3-One + Orthophosphate  (cytoplasm)
   Genes: ENOPH1

30. 1, 2-Dihydroxy-5- (Methylthio)Pent-1-En-3-One:Oxygen Oxidoreductase (Formate-Forming) (HMR_5389), EC 1.13.11.54
   1,2-Dihydroxy-5-(Methylthio)Pent-1-En-3-One + Oxygen → 2-Keto-4-Methylthiobutyrate + Formate + 2 H+  (cytoplasm)
   Genes: ADI1

31. Hypotaurine Oxidase, Extracellular (HYPTROXe)
   2 Hypotaurine + Oxygen → 2 Taurine  (extracellular)

32. RE3009C
   3'-Phosphoadenylyl Sulfate + Reduced Thioredoxin → 2 H+ + Adenosine 3,5-Bismonophosphate + Sulfite + Oxidized Thioredoxin  (cytoplasm)
   Genes: SULT1A3

33. L-sulfolactate transport (cytosol to extracellular) (SLDt)
   (S)-3-Sulfonatolactate [cytoplasm] → (S)-3-Sulfonatolactate [extracellular]